One subsystem of bin20.fa_assembly.RAST.mdl (vicru93/Community-scale-metabolic-modelling-in-AD), a genome-scale metabolic model of an organism or community that the file does not name: 6 reactions and 6 genes.
The model file names no subsystems; reactions are grouped by the subsystem or pathway that their identifiers have in BiGG, VMH, KEGG or MetaCyc, so a group may be only a fragment of its pathway.

reaction | equation | compartment | EC | gene rule | PMID
1-Deoxy-D-xylulose kinase | ATP + 1-Deoxy-D-xylulose -> ADP + H+ + 1-deoxy-D-xylulose5-phosphate | cytosol | 2.7.1.- | bin20.fa_assembly.RAST.CDS.1987_mRNA and bin20.fa_assembly.RAST.CDS.147_mRNA and bin20.fa_assembly.RAST.CDS.1232_mRNA and bin20.fa_assembly.RAST.CDS.147 and bin20.fa_assembly.RAST.CDS.1232 and bin20.fa_assembly.RAST.CDS.1987 | -
2-octaprenyl-6-methoxyphenol hydroxylase (anaerobic) | 2-Octaprenyl-6-methoxyphenol + 3 H2O + 2 ATP + NAD -> 2-Octaprenyl-6-methoxy-1,4-benzoquinol + NADH + 2 ADP + 2 Phosphate + 3 H+ | cytosol | - | - | -
protoporphyrinogen oxidase (anaerobic) | ProtoporphyrinogenIX + 3 Fumarate -> Protoporphyrin + 3 Succinate | cytosol | 1.3.3.4 | - | -
S-adenosylmethione:2-demethylmenaquinone methyltransferase | S-Adenosyl-L-methionine + 2-Demethylmenaquinone 8 -> S-Adenosyl-homocysteine + H+ + Menaquinone 8 | cytosol | - | - | -
2-Octaprenyl-3-methyl-6-methoxy-1,4-benzoquinol hydroxylase (anaerobic) | 2-Octaprenyl3-methyl-6-methoxy- 1,4-benzoquinol + 3 H2O + 2 ATP + NAD -> NADH + 2 ADP + 2 Phosphate + 3 H+ + 2-Octaprenyl-3-methyl-5-hydroxy-6-methoxy-1,4-benzoquinol | cytosol | - | - | -
2-Octaprenylphenol hydroxylase (anaerobic) | 2-Octaprenylphenol + 3 H2O + 2 ATP + NAD -> 2-Octaprenyl-6-hydroxyphenol + NADH + 2 ADP + 2 Phosphate + 3 H+ | cytosol | - | - | -

Subsystem: Cofactor and Prosthetic Group Biosynthesis